Ribosome - Haemophilus influenzae Hi375
KEGG pathway hih03010
Organism: Haemophilus influenzae Hi375 (Prokaryotes > Bacteria > other Gammaproteobacteria > Haemophilus)
Derived from the reference map by orthology, which does not show that the pathway is active here.
Class: Genetic Information Processing > Translation

## Genes
  NF38_06000: 30S ribosomal protein S1 [K02945]
  NF38_00410: 30S ribosomal protein S2 [K02967]
  NF38_01030: 30S ribosomal protein S3 [K02982]
  NF38_00935: 30S ribosomal protein S4 [K02986]
  NF38_00970: 30S ribosomal protein S5 [K02988]
  rpsF (NF38_02340): 30S ribosomal protein S6 [K02990]
  NF38_02175: 30S ribosomal protein S7 [K02992]
  NF38_00985: 30S ribosomal protein S8 [K02994]
  NF38_07100: 30S ribosomal protein S9 [K02996]
  rpsJ (NF38_01065): 30S ribosomal protein S10 [K02946]
  NF38_00940: 30S ribosomal protein S11 [K02948]
  NF38_02170: 30S ribosomal protein S12 [K02950]
  NF38_00945: 30S ribosomal protein S13 [K02952]
  rpsN (NF38_00990): 30S ribosomal protein S14 [K02954]
  NF38_07245: 30S ribosomal protein S15 [K02956]
  rpsP (NF38_04405): 30S ribosomal protein S16 [K02959]
  NF38_01015: 30S ribosomal protein S17 [K02961]
  rpsR (NF38_02350): 30S ribosomal protein S18 [K02963]
  NF38_01040: 30S ribosomal protein S19 [K02965]
  rpsT (NF38_00135): 30S ribosomal protein S20 [K02968]
  NF38_02420: 30S ribosomal protein S21 [K02970]
  NF38_02495: 50S ribosomal protein L1 [K02863]
  NF38_01045: 50S ribosomal protein L2 [K02886]
  NF38_01060: 50S ribosomal protein L3 [K02906]
  rplD (NF38_01055): 50S ribosomal protein L4 [K02926]
  NF38_00995: 50S ribosomal protein L5 [K02931]
  NF38_00980: 50S ribosomal protein L6 [K02933]
  rplL (NF38_01945): 50S ribosomal protein L7/L12 [K02935]
  rplI (NF38_02355): 50S ribosomal protein L9 [K02939]
  rplJ (NF38_01950): 50S ribosomal protein L10 [K02864]
  NF38_02490: 50S ribosomal protein L11 [K02867]
  NF38_07105: 50S ribosomal protein L13 [K02871]
  NF38_01005: 50S ribosomal protein L14 [K02874]
  NF38_00960: 50S ribosomal protein L15 [K02876]
  NF38_01025: 50S ribosomal protein L16 [K02878]
  rplQ (NF38_00925): 50S ribosomal protein L17 [K02879]
  NF38_00975: 50S ribosomal protein L18 [K02881]
  NF38_04420: 50S ribosomal protein L19 [K02884]
  rplT (NF38_07285): 50S ribosomal protein L20 [K02887]
  rplU (NF38_00575): 50S ribosomal protein L21 [K02888]
  NF38_01035: 50S ribosomal protein L22 [K02890]
  NF38_01050: 50S ribosomal protein L23 [K02892]
  rplX (NF38_01000): 50S ribosomal protein L24 [K02895]
  NF38_07955: 50S ribosomal protein L25 [K02897]
  rpmA (NF38_00580): 50S ribosomal protein L27 [K02899]
  rpmB (NF38_00205): 50S ribosomal protein L28 [K02902]
  NF38_01020: 50S ribosomal protein L29 [K02904]
  rpmD (NF38_00965): 50S ribosomal protein L30 [K02907]
  rpmE (NF38_01165): 50S ribosomal protein L31 [K02909]
  rpmF (NF38_04630): 50S ribosomal protein L32 [K02911]
  rpmG (NF38_00210): 50S ribosomal protein L33 [K02913]
  rpmH (NF38_08990): 50S ribosomal protein L34 [K02914]
  NF38_07290: 50S ribosomal protein L35 [K02916]
  rpmJ (NF38_00950): 50S ribosomal protein L36 [K02919]
  NF38_01510: 16S ribosomal RNA [K01977]
  NF38_04865: 16S ribosomal RNA [K01977]
  NF38_05520: 16S ribosomal RNA [K01977]
  NF38_02090: 16S ribosomal RNA [K01977]
  NF38_04295: 16S ribosomal RNA [K01977]
  NF38_01345: 16S ribosomal RNA [K01977]
  NF38_04305: 23S ribosomal RNA [K01980]
  NF38_04875: 23S ribosomal RNA [K01980]
  NF38_05535: 23S ribosomal RNA [K01980]
  NF38_01330: 23S ribosomal RNA [K01980]
  NF38_01495: 23S ribosomal RNA [K01980]
  NF38_02080: 23S ribosomal RNA [K01980]
  NF38_01485: 5S ribosomal RNA [K01985]
  NF38_01325: 5S ribosomal RNA [K01985]
  NF38_02075: 5S ribosomal RNA [K01985]
  NF38_01490: 5S ribosomal RNA [K01985]
  NF38_05540: 5S ribosomal RNA [K01985]
  NF38_04310: 5S ribosomal RNA [K01985]
  NF38_04880: 5S ribosomal RNA [K01985]
